Nucleotide interconversion in Staphylococcus intermedius ATCC 27335
Subsystem of AGORA 1.03 Staphylococcus intermedius ATCC 27335, a genome-scale metabolic model of Staphylococcus intermedius ATCC 27335. It holds 57 reactions and 30 genes.

1. deoxycytidine kinase
   ATP + Deoxycytidine <=> ADP + dCMP + H+  (cytosol)

2. Cytidylate Kinase (dCMP), EC 2.7.4.13, 2.7.4.14, 2.7.4.25
   ATP + dCMP <=> ADP + dCDP  (cytosol)
   Genes: g.31991.CDS.1524

3. Nucleoside-Diphosphate Kinase (ATP:dCDP), EC 2.7.4.6
   ATP + dCDP <=> ADP + dCTP  (cytosol)
   Genes: g.31991.CDS.835

4. Adenylate Kinase, EC 2.7.4.3
   AMP + ATP <=> 2 ADP  (cytosol)
   Genes: g.31991.CDS.1397

5. Adenylate Cyclase, EC 4.6.1.1
   ATP => 3,5-cyclic AMP(1-) + Diphosphate  (cytosol)
   Genes: g.31991.CDS.1030 or g.31991.CDS.1030

6. ADPribose Diphosphatase, EC 3.6.1.13
   ADPribose + H2O => AMP + 2 H+ + alpha-D-Ribose 5-phosphate  (cytosol)
   Genes: g.31991.CDS.180 or g.31991.CDS.956

7. 3, 5-Bisphosphate Nucleotidase, EC 3.1.3.7, 3.1.3.97
   H2O + adenosine 3,5-bismonophosphate(4-) => AMP + phosphate  (cytosol)
   Genes: unknown gene

8. ATPcytidine 5-Phosphotransferase, EC 2.7.1.213, 2.7.1.48
   ATP + Cytidine => ADP + CMP + H+  (cytosol)
   Genes: g.31991.CDS.1738

9. cytidine kinase (GTP), EC 2.7.1.213, 2.7.1.48
   Cytidine + GTP => CMP + GDP + H+  (cytosol)
   Genes: g.31991.CDS.1738

10. Cytidylate Kinase (CMP), EC 2.7.4.14, 2.7.4.25
   ATP + CMP <=> ADP + CDP  (cytosol)
   Genes: g.31991.CDS.1524

11. Nucleoside-Diphosphate Kinase (ATP:CDP), EC 2.7.4.6
   ATP + CDP <=> ADP + CTP  (cytosol)
   Genes: g.31991.CDS.835

12. ribonucleoside-triphosphate reductase (CTP), EC 1.17.4.2
   CTP + Reduced thioredoxin => dCTP + H2O + Oxidized thioredoxin  (cytosol)
   Genes: g.31991.CDS.1818 or g.31991.CDS.1486

13. Ribonucleoside-Diphosphate Reductase (CDP), EC 1.17.4.1
   CDP + Reduced thioredoxin => dCDP + H2O + Oxidized thioredoxin  (cytosol)
   Genes: g.31991.CDS.399 and g.31991.CDS.94 and g.31991.CDS.1857

14. Deoxyuridine Kinase (ATP:Deoxyuridine), EC 2.7.1.145, 2.7.1.21
   ATP + Deoxyuridine => ADP + dUMP + H+  (cytosol)
   Genes: g.31991.CDS.1863

15. Thymidylate Synthase, EC 2.1.1.45
   dUMP + 5,10-Methylenetetrahydrofolate => 7,8-Dihydrofolate + dTMP  (cytosol)
   Genes: g.31991.CDS.699

16. DTMP Kinase, EC 2.7.4.12, 2.7.4.13, 2.7.4.9
   ATP + dTMP => ADP + dTDP  (cytosol)
   Genes: g.31991.CDS.563

17. Nucleoside-Diphosphate Kinase (ATP:dTDP), EC 2.7.4.6
   ATP + dTDP <=> ADP + dTTP  (cytosol)
   Genes: g.31991.CDS.835

18. Nucleoside triphosphate pyrophosphorylase (dttp), EC 3.6.1.19, 3.6.1.9
   dTTP + H2O => dTMP + H+ + Diphosphate  (cytosol)

19. ATP:dUMP Phosphotransferase
   ATP + dUMP <=> ADP + dUDP  (cytosol)
   Genes: g.31991.CDS.462 or g.31991.CDS.580

20. Nucleoside-Diphosphate Kinase (ATP:dUDP), EC 2.7.4.6
   ATP + dUDP <=> ADP + dUTP  (cytosol)
   Genes: g.31991.CDS.835

21. Deoxyuridine Phosphorylase, EC 2.4.2.1, 2.4.2.2, 2.4.2.3
   Deoxyuridine + phosphate <=> 2-Deoxy-D-ribose 1-phosphate + uracil  (cytosol)
   Genes: (g.31991.CDS.518 or g.31991.CDS.479) or g.31991.CDS.1233

22. Nucleoside-Diphosphate Kinase (ATP:GDP), EC 2.7.4.6
   ATP + GDP <=> ADP + GTP  (cytosol)
   Genes: g.31991.CDS.835

23. Nucleoside-Diphosphate Kinase (ATP:UDP), EC 2.7.4.6
   ATP + UDP <=> ADP + UTP  (cytosol)
   Genes: g.31991.CDS.835

24. CTP Synthase (NH3), EC 6.3.4.2
   ATP + Ammonium + UTP => ADP + CTP + 2 H+ + phosphate  (cytosol)
   Genes: g.31991.CDS.753 or g.31991.CDS.1224

25. UTPcytidine 5-phosphotransferase
   Cytidine + UTP => CMP + H+ + UDP  (cytosol)
   Genes: g.31991.CDS.1738

26. ribonucleoside-triphosphate reductase (UTP), EC 1.17.4.2
   Reduced thioredoxin + UTP => dUTP + H2O + Oxidized thioredoxin  (cytosol)
   Genes: g.31991.CDS.1818 or g.31991.CDS.1486

27. 5-Nucleotidase (AMP), EC 3.1.3.5
   AMP + H2O => Adenosine + phosphate  (cytosol)

28. Adenosine Kinase, EC 2.7.1.20, 2.7.1.74
   Adenosine + ATP => ADP + AMP + H+  (cytosol)
   Genes: g.31991.CDS.1902

29. Purine-Nucleoside Phosphorylase (Adenosine), EC 2.4.2.1
   Adenosine + phosphate <=> Adenine + alpha-D-Ribose 1-phosphate  (cytosol)
   Genes: g.31991.CDS.479 or g.31991.CDS.518

30. Purine-Nucleoside Phosphorylase (Xanthosine), EC 2.4.2.-, 2.4.2.1
   phosphate + xanthosine <=> alpha-D-Ribose 1-phosphate + Xanthine  (cytosol)
   Genes: g.31991.CDS.479 or g.31991.CDS.518

31. Ribonucleoside-Diphosphate Reductase (ADP), EC 1.17.4.1
   ADP + Reduced thioredoxin => dADP + H2O + Oxidized thioredoxin  (cytosol)
   Genes: g.31991.CDS.1857 and g.31991.CDS.94 and g.31991.CDS.399

32. guanylate kinase (GMPdATP), EC 2.7.4.8
   dATP + GMP <=> dADP + GDP  (cytosol)
   Genes: g.31991.CDS.580

33. Nucleoside-Diphosphate Kinase (ATP:dADP), EC 2.7.4.6
   ATP + dADP <=> ADP + dATP  (cytosol)
   Genes: g.31991.CDS.835

34. ATP:AMP Phosphotransferase Ec:2.7.4.11
   ATP + dAMP(2-) <=> ADP + dADP  (cytosol)
   Genes: g.31991.CDS.1397

35. Ribonucleoside-Diphosphate Reductase (GDP), EC 1.17.4.1
   GDP + Reduced thioredoxin => dGDP + H2O + Oxidized thioredoxin  (cytosol)
   Genes: g.31991.CDS.94 and g.31991.CDS.399 and g.31991.CDS.1857

36. Deoxyguanylate Kinase (dGMP:ATP), EC 2.7.4.12, 2.7.4.13, 2.7.4.8
   ATP + dGMP <=> ADP + dGDP  (cytosol)
   Genes: g.31991.CDS.580 or g.31991.CDS.580

37. Nucleoside-Diphosphate Kinase (ATP:dGDP), EC 2.7.4.6
   ATP + dGDP <=> ADP + dGTP  (cytosol)
   Genes: g.31991.CDS.835

38. Nucleoside triphosphate tripolyhydrolase, EC 3.1.5.1
   dGTP + H2O => Deoxyguanosine + triphosphate(5-)  (cytosol)
   Genes: g.31991.CDS.554

39. ATP:Deoxyguanosine 5-Phosphotransferase
   ATP + Deoxyguanosine => ADP + dGMP + H+  (cytosol)
   Genes: (g.31991.CDS.1170 and g.31991.CDS.1170) or g.31991.CDS.1170

40. 5-Nucleotidase (dGMP), EC 3.1.3.5, 3.1.3.89
   dGMP + H2O => Deoxyguanosine + phosphate  (cytosol)

41. adenylate kinase (Inorganic triphosphate), EC 2.7.4.3
   AMP + triphosphate(5-) <=> ADP + Diphosphate  (cytosol)
   Genes: g.31991.CDS.1397

42. Ribonucleoside-Diphosphate Reductase (UDP), EC 1.17.4.1
   Reduced thioredoxin + UDP => dUDP + H2O + Oxidized thioredoxin  (cytosol)
   Genes: g.31991.CDS.1857 and g.31991.CDS.399 and g.31991.CDS.94

43. ribonucleoside-triphosphate reductase (ATP), EC 1.17.4.2
   ATP + Reduced thioredoxin => dATP + H2O + Oxidized thioredoxin  (cytosol)
   Genes: g.31991.CDS.1818 or g.31991.CDS.1486

44. ribonucleoside-triphosphate reductase (GTP), EC 1.17.4.2
   GTP + Reduced thioredoxin => dGTP + H2O + Oxidized thioredoxin  (cytosol)
   Genes: g.31991.CDS.1818 or g.31991.CDS.1486

45. Thymidine Kinase (ATP:Thymidine), EC 2.7.1.145, 2.7.1.21
   ATP + Thymidine => ADP + dTMP + H+  (cytosol)
   Genes: g.31991.CDS.1863

46. UMP Kinase, EC 2.7.4.14, 2.7.4.22, 2.7.4.4
   ATP + UMP <=> ADP + UDP  (cytosol)
   Genes: g.31991.CDS.462 or g.31991.CDS.1397 or g.31991.CDS.580

47. Adenylosuccinate Synthase, EC 6.3.4.4
   L-aspartate(1-) + GTP + IMP => N6-(1,2-Dicarboxyethyl)-AMP + GDP + 2 H+ + phosphate  (cytosol)
   Genes: g.31991.CDS.615

48. ITPcytidine 5-phosphotransferase
   Cytidine + ITP(3-) => CMP + H+ + IDP(3-)  (cytosol)
   Genes: g.31991.CDS.1524

49. Nucleoside-Diphosphate Kinase (ATP:IDP), EC 2.7.4.6
   ATP + IDP(3-) <=> ADP + ITP(3-)  (cytosol)
   Genes: g.31991.CDS.835

50. Deoxyadenosine Kinase, EC 2.7.1.145, 2.7.1.74, 2.7.1.76
   ATP + 2-deoxyadenosine => ADP + dAMP(2-) + H+  (cytosol)
   Genes: g.31991.CDS.1170 and g.31991.CDS.1170

51. 5-Nucleotidase (dAMP), EC 3.1.3.5, 3.1.3.89
   dAMP(2-) + H2O => 2-deoxyadenosine + phosphate  (cytosol)

52. Guanylate Kinase (GMP:ATP), EC 2.7.4.8
   ATP + GMP <=> ADP + GDP  (cytosol)
   Genes: g.31991.CDS.580 or g.31991.CDS.580

53. GMP Reductase, EC 1.7.1.7
   GMP + 2 H+ + NADPH => IMP + NADP+ + Ammonium  (cytosol)
   Genes: g.31991.CDS.1222

54. IMP Dehydrogenase, EC 1.1.1.205
   H2O + IMP + NAD+ => H+ + NADH + Xanthosine 5-phosphate  (cytosol)
   Genes: g.31991.CDS.361 or g.31991.CDS.1636

55. GMP Synthase, EC 6.3.5.2
   ATP + L-glutamine + H2O + Xanthosine 5-phosphate => AMP + L-glutamate(1-) + GMP + 2 H+ + Diphosphate  (cytosol)
   Genes: g.31991.CDS.1676

56. 5-Nucleotidase (GMP), EC 3.1.3.5
   GMP + H2O => Guanosine + phosphate  (cytosol)

57. 5-Nucleotidase (XMP), EC 3.1.3.5
   H2O + Xanthosine 5-phosphate => phosphate + xanthosine  (cytosol)

Genes: g.31991.CDS.1397, g.31991.CDS.1030, g.31991.CDS.1902, g.31991.CDS.180, g.31991.CDS.956, g.31991.CDS.615, g.31991.CDS.753, g.31991.CDS.1224, g.31991.CDS.1738, g.31991.CDS.1524, g.31991.CDS.1170, g.31991.CDS.580, g.31991.CDS.563, g.31991.CDS.1863, g.31991.CDS.518, g.31991.CDS.479, g.31991.CDS.1233, g.31991.CDS.1222, g.31991.CDS.1676, g.31991.CDS.361, g.31991.CDS.1636, g.31991.CDS.835, g.31991.CDS.554, g.31991.CDS.1857, g.31991.CDS.94, g.31991.CDS.399, g.31991.CDS.1818, g.31991.CDS.1486, g.31991.CDS.699, g.31991.CDS.462